Amino sugar and nucleotide sugar metabolism in Erwinia amylovora CFBP1430
Subsystem of KBase model GCF_000091565.1, a genome-scale metabolic model of Erwinia amylovora CFBP1430. It holds 12 reactions and 11 genes.
The model file names no subsystems; reactions are grouped by the subsystem or pathway that their identifiers have in BiGG, VMH, KEGG or MetaCyc, so a group may be only a fragment of its pathway.

1. N-Acetyl-D-glucosamine-6-phosphate amidohydrolase, EC 3.5.1.25
   H2O + N-Acetyl-D-glucosamine 6-phosphate ⇌ Acetate + D-Glucosamine phosphate  (cytosol)
   Genes: EAMY_RS22770

2. D-glucosamine-6-phosphate aminohydrolase (ketol isomerizing), EC 3.5.99.6
   H2O + D-Glucosamine phosphate → NH3 + D-fructose-6-phosphate  (cytosol)
   Genes: EAMY_RS22775

3. D-Glucosamine 1-phosphate 1,6-phosphomutase, EC 5.4.2.10
   D-Glucosamine1-phosphate ⇌ D-Glucosamine phosphate  (cytosol)
   Genes: EAMY_RS19025

4. UDP-N-acetylmuramate:NADP+ oxidoreductase, EC 1.1.1.158, 1.3.1.98
   NADP + UDP-MurNAc ⇌ NADPH + H+ + UDP-N-acetylglucosamine enolpyruvate  (cytosol)
   Genes: EAMY_RS18440

5. Phosphoenolpyruvate:UDP-N-acetyl-D-glucosamine 1-carboxyvinyl-transferase, EC 2.5.1.7
   UDP-N-acetylglucosamine + Phosphoenolpyruvate ⇌ Phosphate + UDP-N-acetylglucosamine enolpyruvate  (cytosol)
   Genes: EAMY_RS18955

6. chitobiose N-acetylglucosaminohydrolase, EC 3.2.1.52
   H2O + Chitobiose → 2 N-Acetyl-D-glucosamine  (cytosol)
   Genes: EAMY_RS19125

7. Acetyl-CoA:D-glucosamine-1-phosphate N-acetyltransferase, EC 2.3.1.157
   Acetyl-CoA + D-Glucosamine1-phosphate → CoA + H+ + N-Acetyl-D-glucosamine1-phosphate  (cytosol)
   Genes: EAMY_RS34335

8. UTP:N-acetyl-alpha-D-glucosamine-1-phosphate uridylyltransferase, EC 2.7.7.23
   UTP + N-Acetyl-D-glucosamine1-phosphate ⇌ PPi + UDP-N-acetylglucosamine  (cytosol)
   Genes: EAMY_RS34335

9. UDP-N-acetyl-D-glucosamine 2-epimerase, EC 3.2.1.183, 5.1.3.14
   H2O + UDP-N-acetylglucosamine → UDP + N-Acetyl-D-mannosamine  (cytosol)
   Genes: EAMY_RS18140

10. UDP-N-acetyl-D-glucosamine 4-epimerase, EC 5.1.3.2, 5.1.3.7
   UDP-N-acetylglucosamine ⇌ UDP-N-acetyl-D-galactosamine  (cytosol)
   Genes: EAMY_RS27655 and EAMY_RS27640

11. UDP-N-acetyl-D-glucosamine 2-epimerase, EC 5.1.3.14
   UDP-N-acetylglucosamine ⇌ UDP-N-acetyl-D-mannosamine  (cytosol)
   Genes: EAMY_RS18140

12. UDP-N-acetyl-D-mannosamine:NAD+ 1-oxidoreductase, EC 1.1.1.-, 1.1.1.336
   H2O + 2 NAD + UDP-N-acetyl-D-mannosamine ⇌ 2 NADH + 3 H+ + UDP-N-acetyl-D-mannosaminouronate  (cytosol)
   Genes: EAMY_RS18145

Genes: EAMY_RS18140, EAMY_RS27655, EAMY_RS27640, EAMY_RS22770, EAMY_RS18145, EAMY_RS22775, EAMY_RS18440, EAMY_RS18955, EAMY_RS19125, EAMY_RS34335, EAMY_RS19025